SRR22360822_bin.23 (ParkinsonLab/Chicken_microbiome): purine ribonucleosides degradation
Organism: an organism or community that the file does not name
16 reactions and 3 genes.

- H2O + H+ + Adenosine => NH3 + Inosine in the cytosol. Adenosine aminohydrolase (EC 3.5.4.4), no gene assigned.
- Phosphate + Inosine <=> Ribose 1-phosphate + HYXN in the cytosol. inosine:phosphate alpha-D-ribosyltransferase (EC 2.4.2.1), encoded by k141_85235_4347_3619.
- Phosphate + Deoxyinosine <=> HYXN + deoxyribose-1-phosphate in the cytosol. Deoxyinosine:orthophosphate ribosyltransferase (EC 2.4.2.1), encoded by k141_85235_4347_3619.
- Phosphate + Deoxyguanosine <=> Guanine + deoxyribose-1-phosphate in the cytosol. Deoxyguanosine:orthophosphate ribosyltransferase (EC 2.4.2.1), encoded by k141_85235_4347_3619.
- Phosphate + Guanosine <=> Ribose 1-phosphate + Guanine in the cytosol. guanosine:phosphate alpha-D-ribosyltransferase (EC 2.4.2.1), encoded by k141_85235_4347_3619.
- Ribose 1-phosphate <=> ribose-5-phosphate in the cytosol. D-Ribose 1,5-phosphomutase (EC 5.4.2.7, 2.7.5.6), encoded by k141_161069_5967_4459 or k141_85235_3554_2394.
- Phosphate + Adenosine <=> Ribose 1-phosphate + Adenine in the cytosol. Adenosine:phosphate alpha-D-ribosyltransferase (EC 2.4.2.1), encoded by k141_85235_4347_3619.
- Phosphate + Deoxyadenosine <=> Adenine + deoxyribose-1-phosphate in the cytosol. Deoxyadenosine:orthophosphate ribosyltransferase (EC 2.4.2.1), encoded by k141_85235_4347_3619.
- Phosphate + Deoxyuridine <=> Uracil + deoxyribose-1-phosphate in the cytosol. deoxyuridine:orthophosphate 2-deoxy-D-ribosyltransferase (EC 2.4.2.1), encoded by k141_85235_4347_3619.
- deoxyribose-1-phosphate <=> deoxyribose-5-phosphate in the cytosol. 2-Deoxy-D-ribose 1-phosphate 1,5-phosphomutase (EC 5.4.2.7, 2.7.5.6), encoded by k141_85235_3554_2394.
- Phosphate + Nebularine <=> Ribose 1-phosphate + Purine in the cytosol. purine-nucleoside:phosphate ribosyltransferase (EC 2.4.2.1), encoded by k141_85235_4347_3619.
- Ribose 1-phosphate <=> alpha-D-Ribose 5-phosphate in the cytosol. D-Ribose 1,5-phosphomutase (EC 5.4.2.7, 2.7.5.6), encoded by k141_161069_5967_4459 or k141_85235_3554_2394.
- Phosphate + N-Ribosylnicotinamide => H+ + Ribose 1-phosphate + Nicotinamide in the cytosol. N-Ribosylnicotinamide:orthophosphate ribosyltransferase (EC 2.4.2.1), encoded by k141_85235_4347_3619.
- Phosphate + Nicotinate D-ribonucleoside => H+ + Ribose 1-phosphate + Niacin in the cytosol. Nicotinate D-ribonucleoside:orthophosphate ribosyltransferase (EC 2.4.2.1), encoded by k141_85235_4347_3619.
- Phosphate + Xanthosine => Ribose 1-phosphate + XAN in the cytosol. Xanthosine:orthophosphate ribosyltransferase (EC 2.4.2.1), encoded by k141_85235_4347_3619.
- H2O + H+ + Deoxyadenosine => NH3 + Deoxyinosine in the cytosol. Deoxyadenosine aminohydrolase (EC 3.5.4.4), no gene assigned.